De Novo Triacylglycerol Biosynthesis TG(18:1(11Z)/20:3(5Z,8Z,11Z)/24:0) (SMP0066280, PW067290)

Organism: Mus musculus
Category: Metabolite Pathway / Metabolic

Summary
A triglyceride (TG, triacylglycerol, TAG, or triacylglyceride) is an ester derived from glycerol and three fatty acids. Triglycerides are the main constituents of body fat in humans and other animals, as well as vegetable fat. They are also present in the blood to enable the bidirectional transference of adipose fat and blood glucose from the liver, and are a major component of human skin oils (Wikipedia). De novo biosynthesis of triglycerides is also known as the phosphatidic acid pathway, and it is mainly associated with the liver and adipose tissue. All membrane-localized enzymes are coloured dark green in the image. First, dihydroxyacetone phosphate (or glycerone phosphate) from glycolysis is used by the cytosolic enzyme glycerol-3-phosphate dehydrogenase [NAD(+)] to synthesize sn-glycerol 3-phosphate. Second, the mitochondrial outer membrane enzyme glycerol-3-phosphate acyltransferase esterifies an acyl-group to the sn-1 position of sn-glycerol 3-phosphate to form 1-acyl-sn-glycerol 3-phosphate (lysophosphatidic acid or LPA). The next three steps are localized to the endoplasmic reticulum membrane. The enzyme 1-acyl-sn-glycerol-3-phosphate acyltransferase converts LPA into phosphatidic acid (1,2-diacyl-sn-glycerol 3-phosphate) by esterifying an acyl-group to the sn-2 position of the glycerol backbone. Next, magnesium-dependent phosphatidate phosphatase catalyzes the conversion of phosphatidic acid into diacylglycerol. Last, the enzyme diacylglycerol O-acyltransferase synthesizes triacylglycerol from diacylglycerol and a fatty acyl-CoA.

Reactions
1. NADH + Dihydroxyacetone phosphate + Hydrogen Ion => NAD + Glycerol 3-phosphate; enzyme: Glycerol-3-phosphate dehydrogenase [NAD(+)], cytoplasmic (Gpd1)
2. Glycerol 3-phosphate + cis-Vaccenoyl-CoA => Coenzyme A + LPA(18:1(11Z)/0:0); enzyme: Glycerol-3-phosphate acyltransferase 1, mitochondrial (Gpam)
3. Transport: LPA(18:1(11Z)/0:0) [Mitochondrial Outer Membrane] => LPA(18:1(11Z)/0:0) [Endoplasmic Reticulum Membrane]
4. Meadoyl-CoA + LPA(18:1(11Z)/0:0) => Coenzyme A + PA(18:1(11Z)/20:3(5Z,8Z,11Z)); enzyme: 1-acyl-sn-glycerol-3-phosphate acyltransferase beta (Agpat2)
5. Water + PA(18:1(11Z)/20:3(5Z,8Z,11Z)) => DG(18:1(11Z)/20:3(5Z,8Z,11Z)/0:0) + Phosphate; enzyme: Phosphatidate phosphatase LPIN1 (Lpin1)
6. Tetracosanoyl-CoA + DG(18:1(11Z)/20:3(5Z,8Z,11Z)/0:0) => Coenzyme A + TG(18:1(11Z)/20:3(5Z,8Z,11Z)/24:0); enzyme: Diacylglycerol O-acyltransferase 1 (Dgat1)

Linked pathways
Glycolysis via Dihydroxyacetone phosphate

Proteins
Diacylglycerol O-acyltransferase 1 (Dgat1, Q9Z2A7); Glycerol-3-phosphate acyltransferase 1, mitochondrial (Gpam, Q61586); Phosphatidate phosphatase LPIN1 (Lpin1, Q91ZP3); 1-acyl-sn-glycerol-3-phosphate acyltransferase beta (Agpat2, Q8K3K7); Glycerol-3-phosphate dehydrogenase [NAD(+)], cytoplasmic (Gpd1, P13707)

Metabolites
Coenzyme A; DG(18:1(11Z)/20:3(5Z,8Z,11Z)/0:0); Dihydroxyacetone phosphate; Glycerol 3-phosphate; Hydrogen Ion; LPA(18:1(11Z)/0:0); Meadoyl-CoA; NAD; NADH; PA(18:1(11Z)/20:3(5Z,8Z,11Z)); Phosphate; TG(18:1(11Z)/20:3(5Z,8Z,11Z)/24:0); Tetracosanoyl-CoA; Water; cis-Vaccenoyl-CoA

References
PMID 8944226, PMID 3027100, PMID 3755721, PMID 3015943, PMID 11792863, PMID 11138012, PMID 16141072